One subsystem of SRR9220002.asm1 (Gibbons-Lab/2021_microbiome_course_data), a genome-scale metabolic model of an organism or community that the file does not name: 4 reactions and 1 gene.
The model file names no subsystems; reactions are grouped by the subsystem or pathway that their identifiers have in BiGG, VMH, KEGG or MetaCyc, so a group may be only a fragment of its pathway.

reaction | equation | compartment | EC | gene rule | PMID
3-oxoadipate enol-lactone hydrolase | 5-Oxo-4,5-dihydrofuran-2-acetate + H2O -> 3-Oxoadipate + H+ | cytosol | 3.1.1.24 | - | -
3-oxoadipate CoA-transferase | 3-Oxoadipate + Succinyl-CoA -> 3-Oxoadipyl-CoA + Succinate | cytosol | 2.8.3.6 | - | -
Protocatechuate 3 4 dioxygenase | 3,4-Dihydroxybenzoate + O2 -> Cis,cis-Butadiene-1,2,4-tricarboxylate + 2 H+ | cytosol | 1.13.11.3 | - | -
3 carboxy cis cis muconate cycloisomerase | Cis,cis-Butadiene-1,2,4-tricarboxylate + H+ -> 4-Carboxymuconolactone | cytosol | 5.5.1.2 | k141_28_98 | -

Subsystem: Aromatic Compounds Degradation, B Ketoadipate pathway